KBase model GCF_001020985.1: Citrate cycle (TCA cycle)
Organism: Corynebacterium mustelae
10 reactions and 6 genes.
The model file names no subsystems; reactions are grouped by the subsystem or pathway that their identifiers have in BiGG, VMH, KEGG or MetaCyc, so a group may be only a fragment of its pathway.

- Succinyl-CoA + Dihydrolipoamide <=> CoA + S-Succinyldihydrolipoamide in the cytosol. succinyl-CoA:enzyme N6-(dihydrolipoyl)lysine S-succinyltransferase (EC 2.3.1.61), encoded by CMUST_RS06005. KEGG R02570.
- Lipoamide + 3-Carboxy-1-hydroxypropyl-ThPP <=> TPP + S-Succinyldihydrolipoamide in the cytosol. 3-Carboxy-1-hydroxypropyl-ThPP:lipoamde (EC 1.2.4.2), encoded by CMUST_RS06005. KEGG R03316.
- 2-Oxoglutarate + TPP + H+ => CO2 + 3-Carboxy-1-hydroxypropyl-ThPP in the cytosol. 2-Oxoglutarate:Thiamin diphosphate 2-oxidoreductase(decarboxylating (EC 1.2.4.2), encoded by CMUST_RS06005. KEGG R00621.
- NAD + L-Malate <=> NADH + Oxaloacetate + H+ in the cytosol. (S)-malate:NAD+ oxidoreductase (EC 1.1.1.299, 1.1.1.37), encoded by CMUST_RS11950. KEGG R00342.
- H2O + Acetyl-CoA + Oxaloacetate => CoA + H+ + Citrate in the cytosol. acetyl-CoA:oxaloacetate C-acetyltransferase (thioester-hydrolysing) (EC 2.3.3.1, 2.3.3.16, 2.3.3.3), encoded by CMUST_RS04610. KEGG R00351.
- Citrate <=> H2O + cis-Aconitate in the cytosol. citrate hydro-lyase (cis-aconitate-forming) (EC 4.2.1.3, 4.2.1.4), encoded by CMUST_RS08110. KEGG R01325.
- Isocitrate <=> H2O + cis-Aconitate in the cytosol. isocitrate hydro-lyase (cis-aconitate-forming) (EC 4.2.1.3), encoded by CMUST_RS08110. KEGG R01900.
- L-Malate <=> H2O + Fumarate in the cytosol. (S)-malate hydro-lyase (fumarate-forming) (EC 4.2.1.2), encoded by CMUST_RS05500. KEGG R01082.
- NADP + Isocitrate <=> NADPH + H+ + Oxalosuccinate in the cytosol. Isocitrate:NADP+ oxidoreductase (decarboxylating) (EC 1.1.1.42), encoded by CMUST_RS03150. KEGG R01899.
- H+ + Oxalosuccinate => CO2 + 2-Oxoglutarate in the cytosol. oxalosuccinate carboxy-lyase (2-oxoglutarate-forming) (EC 1.1.1.42, 4.1.1.-), encoded by CMUST_RS03150. KEGG R00268.